Primary amine metabolism in Escherichia coli 96 0109
Subsystem of AGORA2 Escherichia coli 96 0109, a genome-scale metabolic model of Escherichia coli 96 0109, version 2.01. It holds 3 reactions and 4 genes.

1. Octopamine hydro-lyase (deaminating) (OPMNHL)
   p-Hydroxyphenylethanolamine <-> (4-hydroxyphenyl)acetaldehyde + Ammonium  (cytosol)
   Genes: BE05_RS16965 or WP_000174589.1

2. NADH:trimethylamine-N-oxide oxidoreductase, irreversible (FTMAORi)
   FAD + H2O + trimethylamine -> FADH2 + H+ + Trimethylamine N-oxide  (cytosol)
   Genes: BE05_RS07280 or BE05_RS14535

3. NADH:trimethylamine-N-oxide oxidorductase, irreversible (NTMAORi)
   2 H+ + NADH + Trimethylamine N-oxide -> H2O + NAD+ + trimethylamine  (cytosol)
   Genes: BE05_RS07280 or BE05_RS14535

Genes: BE05_RS07280, BE05_RS14535, BE05_RS16965, WP_000174589.1